Arginine and proline metabolism in Paenibacillus tuaregi Marseille P2472
Subsystem of EMBL GEMs Paenibacillus tuaregi Marseille P2472, a genome-scale metabolic model of Paenibacillus tuaregi Marseille P2472. It holds 26 reactions and 29 genes.
The model file names no subsystems; reactions are grouped by the subsystem or pathway that their identifiers have in BiGG, VMH, KEGG or MetaCyc, so a group may be only a fragment of its pathway.

- S-Adenosyl-L-methionine + H+ -> S-Adenosylmethioninamine + CO2 in the cytosol. Adenosylmethionine decarboxylase (EC 4.1.1.50), encoded by WP_068615538.1 or WP_068615724.1.
- S-Adenosylmethioninamine + Putrescine -> 5-Methylthioadenosine + H+ + Spermidine in the cytosol. Spermidine synthase (EC 2.5.1.16), encoded by WP_068621803.1.
- 5-Methylthioadenosine + H2O -> 5-Methylthio-D-ribose + Adenine in the cytosol. Methylthioadenosine nucleosidase (EC 3.2.2.9), encoded by WP_089153544.1.
- 5-Methylthio-D-ribose + ATP -> ADP + H+ + 5-Methylthio-5-deoxy-D-ribose 1-phosphate in the cytosol. 5-methylthioribose kinase (EC 2.7.1.100), encoded by WP_068619951.1.
- 5-Methylthio-5-deoxy-D-ribose 1-phosphate <-> 5-Methylthio-5-deoxy-D-ribulose 1-phosphate in the cytosol. 5-methylthioribose-1-phosphate isomerase (EC 5.3.1.23), encoded by WP_068619952.1.
- 5-Methylthio-5-deoxy-D-ribulose 1-phosphate -> H2O + 2,3-diketo-5-methylthio-1-phosphopentane in the cytosol. 5-Methylthio-5-deoxy-D-ribulose 1-phosphate dehydratase (EC 4.2.1.109), encoded by WP_068617216.1.
- 2 ATP + L-Glutamine + H2O + Bicarbonate -> 2 ADP + Carbamoyl phosphate + L-Glutamate + 2 H+ + Phosphate in the cytosol. Carbamoyl-phosphate synthase (glutamine-hydrolysing) (EC 6.3.5.5), encoded by WP_068616414.1 and WP_068622107.1.
- Carbamoyl phosphate + Ornithine <-> L-Citrulline + H+ + Phosphate in the cytosol. Ornithine carbamoyltransferase (EC 2.1.3.3), encoded by WP_068620547.1.
- L-Aspartate + ATP + L-Citrulline -> AMP + N(omega)-(L-Arginino)succinate + H+ + Diphosphate in the cytosol. Argininosuccinate synthase (EC 6.3.4.5), encoded by WP_068620544.1.
- N(omega)-(L-Arginino)succinate <-> L-Arginine + Fumarate in the cytosol. Argininosuccinate lyase (EC 4.3.2.1), encoded by WP_068620542.1.
- L-Arginine + H+ -> Agmatine + CO2 in the cytosol. Arginine decarboxylase (EC 4.1.1.19), encoded by WP_068616698.1.
- Agmatine + H2O -> Putrescine + Urea in the cytosol. Agmatinase (EC 3.5.3.11), encoded by WP_068612818.1.
- Acetyl-CoA + L-Glutamate -> N-Acetyl-L-glutamate + CoA + H+ in the cytosol. N-acetylglutamate synthase (EC 2.3.1.1), encoded by WP_068616189.1 or WP_068620552.1.
- N-Acetyl-L-glutamate + ATP -> N-Acetyl-L-glutamyl 5-phosphate + ADP in the cytosol. Acetylglutamate kinase (EC 2.7.2.8), encoded by WP_068620551.1.
- N-Acetyl-L-glutamate 5-semialdehyde + NADP+ + Phosphate <-> N-Acetyl-L-glutamyl 5-phosphate + H+ + NADPH in the cytosol. N-acetyl-g-glutamyl-phosphate reductase (EC 1.2.1.38), encoded by WP_068620554.1.
- N2-Acetyl-L-ornithine + 2-Oxoglutarate <-> N-Acetyl-L-glutamate 5-semialdehyde + L-Glutamate in the cytosol. Acetylornithine transaminase (EC 2.6.1.11), encoded by WP_068617749.1 or WP_068620549.1.
- ATP + L-Glutamate -> ADP + L-Glutamate 5-phosphate in the cytosol. Glutamate 5-kinase (EC 2.7.2.11), encoded by WP_068617226.1.
- L-Glutamate 5-phosphate + H+ + NADPH -> L-Glutamate 5-semialdehyde + NADP+ + Phosphate in the cytosol. Glutamate-5-semialdehyde dehydrogenase (EC 1.2.1.41), encoded by WP_068617224.1.
- L-Glutamate 5-semialdehyde -> 1-Pyrroline-5-carboxylate + H+ + H2O in the cytosol. L-glutamate 5-semialdehyde dehydratase (spontaneous), spontaneous (no gene).
- 1-Pyrroline-5-carboxylate + 2 H2O + NAD+ -> L-Glutamate + H+ + NADH in the cytosol. 1-pyrroline-5-carboxylate dehydrogenase (EC 1.5.1.12), encoded by WP_068622422.1.
- L-Glutamate + 2-keto-4-methylthiobutyrate -> 2-Oxoglutarate + L-Methionine in the cytosol. 2-keto-4-methylthiobutyrate transamination (EC 2.6.1.5, 2.6.1.57), encoded by WP_068614717.1.
- 4-Aminobutanoate + 2-Oxoglutarate -> L-Glutamate + Succinic semialdehyde in the cytosol. 4-aminobutyrate transaminase (EC 2.6.1.19), encoded by WP_068615049.1 or WP_068617749.1.
- H2O + NAD+ + Succinic semialdehyde -> 2 H+ + NADH + Succinate in the cytosol. Succinate-semialdehyde dehydrogenase (NAD) (EC 1.2.1.24), encoded by WP_068615452.1.
- 1-Pyrroline-5-carboxylate + 2 H+ + NADPH -> NADP+ + L-Proline in the cytosol. Pyrroline-5-carboxylate reductase (EC 1.5.1.2), encoded by WP_068622189.1.
- 1-Pyrroline-5-carboxylate + 2 H+ + NADH -> NAD+ + L-Proline in the cytosol. Pyrroline-5-carboxylate reductase(nadh) (EC 1.5.99.8), encoded by WP_068616167.1.
- Ornithine -> Ammonium + L-Proline in the cytosol. Ornithine cyclodeaminase (EC 4.3.1.12), encoded by WP_068622280.1.

Genes: WP_068615049.1, WP_068617749.1, WP_068620551.1, WP_068616189.1, WP_068620552.1, WP_068620549.1, WP_068615538.1, WP_068615724.1, WP_068612818.1, WP_068620554.1, WP_068616698.1, WP_068620542.1, WP_068620544.1, WP_068616414.1, WP_068622107.1, WP_068617224.1, WP_068617226.1, WP_068617216.1, WP_089153544.1, WP_068619952.1, WP_068619951.1, WP_068620547.1, WP_068622280.1, WP_068622422.1, WP_068622189.1, WP_068616167.1, WP_068621803.1, WP_068615452.1, WP_068614717.1